Amino Sugar and Nucleotide Sugar Metabolism I (SMP0438402)

Organism: Neisseria mucosa ATCC 25996
Category: Metabolite Pathway / Metabolic
Propagated by homology from SMP0000905

Description
The synthesis of amino sugars and nucleotide sugars starts with the phosphorylation of N-Acetylmuramic acid (MurNac) through its transport from the periplasmic space to the cytoplasm. Once in the cytoplasm, MurNac and water undergo a reversible reaction through a N-acetylmuramic acid 6-phosphate etherase, producing a D-lactic acid and N-Acetyl-D-Glucosamine 6-phosphate. This latter compound can also be introduced into the cytoplasm through a phosphorylating PTS permase in the inner membrane that allows for the transport of N-Acetyl-D-glucosamine from the periplasmic space. N-Acetyl-D-Glucosamine 6-phosphate can also be obtained from chitin dependent reactions. Chitin is hydrated through a bifunctional chitinase to produce chitobiose. This in turn gets hydrated by a beta-hexosaminidase to produce N-acetyl-D-glucosamine. The latter undergoes an atp dependent phosphorylation leading to the production of N-Acetyl-D-Glucosamine 6-phosphate. N-Acetyl-D-Glucosamine 6-phosphate is then be deacetylated in order to produce Glucosamine 6-phosphate through a N-acetylglucosamine-6-phosphate deacetylase. This compound can either be isomerized or deaminated into Beta-D-fructofuranose 6-phosphate through a glucosamine-fructose-6-phosphate aminotransferase and a glucosamine-6-phosphate deaminase respectively. Glucosamine 6-phosphate undergoes a reversible reaction to glucosamine 1 phosphate through a phosphoglucosamine mutase. This compound is then acetylated through a bifunctional protein glmU to produce a N-Acetyl glucosamine 1-phosphate. N-Acetyl glucosamine 1-phosphate enters the nucleotide sugar synthesis by reacting with UTP and hydrogen ion through a bifunctional protein glmU releasing pyrophosphate and a Uridine diphosphate-N-acetylglucosamine.This compound can either be isomerized into a UDP-N-acetyl-D-mannosamine or undergo a reaction with phosphoenolpyruvic acid through UDP-N-acetylglucosamine 1-carboxyvinyltransferase releasing a phosphate and a UDP-N-Acetyl-alpha-D-glucosamine-enolpyruvate. UDP-N-acetyl-D-mannosamine undergoes a NAD dependent dehydrogenation through a UDP-N-acetyl-D-mannosamine dehydrogenase, releasing NADH, a hydrogen ion and a UDP-N-Acetyl-alpha-D-mannosaminuronate, This compound is then used in the production of enterobacterial common antigens. UDP-N-Acetyl-alpha-D-glucosamine-enolpyruvate is reduced through a NADPH dependent UDP-N-acetylenolpyruvoylglucosamine reductase, releasing a NADP and a UDP-N-acetyl-alpha-D-muramate. The latter is also involved in the D-glutamine and D-glutamate metabolism.